Bacterial chemotaxis - Paenibacillus sp. SN-8-1
KEGG pathway pasn02030
Organism: Paenibacillus sp. SN-8-1 (Prokaryotes > Bacteria > Bacilli > Caryophanales)
Derived from the reference map by orthology, which does not show that the pathway is active here.
Only part of this genome's gene assignments is listed here.
Class: Cellular Processes > Cell motility

Chemotaxis is the process by which cells sense chemical gradients in their environment and then move towards more favorable conditions. In chemotaxis, events at the receptors control autophosphorylation of the CheA histidine kinase, and the phosphohistidine is the substrate for the response regulator CheY, which catalyzes the transfer of the phosphoryl group to a conserved aspartate. The resulting CheY-P can interact with the switch mechanism in the motor. This interaction causes a change in behavior, such as in direction or speed of rotation of flagella.

Genes:
fliM (ACRRNK_13920): flagellar motor switch protein FliM [K02416]
